One subsystem of 31973.0 (lanl/friendlyNets), a genome-scale metabolic model of Eggerthia catenaformis: 6 reactions and 5 genes.
The model file names no subsystems; reactions are grouped by the subsystem or pathway that their identifiers have in BiGG, VMH, KEGG or MetaCyc, so a group may be only a fragment of its pathway.

- L-Malate <=> H2O + Fumarate in the cytosol. (S)-malate hydro-lyase (fumarate-forming) (EC 4.2.1.2), encoded by WP_004801777.1 or WP_004801776.1.
- NADP + Isocitrate <=> NADPH + H+ + Oxalosuccinate in the cytosol. Isocitrate:NADP+ oxidoreductase (decarboxylating) (EC 1.1.1.42), encoded by WP_086432791.1.
- Oxalosuccinate + H+ => 2-Oxoglutarate + CO2 in the cytosol. oxalosuccinate carboxy-lyase (2-oxoglutarate-forming) (EC 1.1.1.42, 4.1.1.-), encoded by WP_086432791.1.
- Isocitrate <=> cis-Aconitate + H2O in the cytosol. isocitrate hydro-lyase (cis-aconitate-forming) (EC 4.2.1.3), encoded by WP_086432793.1.
- Citrate <=> H2O + cis-Aconitate in the cytosol. citrate hydro-lyase (cis-aconitate-forming) (EC 4.2.1.3, 4.2.1.4), encoded by WP_086432793.1.
- H2O + Acetyl-CoA + Oxaloacetate => CoA + H+ + Citrate in the cytosol. acetyl-CoA:oxaloacetate C-acetyltransferase (thioester-hydrolysing) (EC 2.3.3.1, 2.3.3.16, 2.3.3.3), encoded by WP_026624226.1.

Subsystem: Citrate cycle (TCA cycle)